One subsystem of SRR9206143.asm1 (Gibbons-Lab/2021_microbiome_course_data), a genome-scale metabolic model of an organism or community that the file does not name: 33 reactions and 22 genes.
The model file names no subsystems; reactions are grouped by the subsystem or pathway that their identifiers have in BiGG, VMH, KEGG or MetaCyc, so a group may be only a fragment of its pathway.

reaction | equation | compartment | EC | gene rule | PMID
Aminobutyraldehyde dehydrogenase | 4-Aminobutanal + H2O + NAD+ -> 4-Aminobutanoate + 2 H+ + NADH | cytosol | 1.2.1.-, 1.2.1.19, 1.2.1.3 | k141_51_13 | -
4-aminobutyrate transaminase | 4-Aminobutanoate + 2-Oxoglutarate -> L-Glutamate + Succinic semialdehyde | cytosol | 2.6.1.19 | k141_18_140 or k141_73_94 | -
N-acetylglutamate synthase | Acetyl-CoA + L-Glutamate -> N-Acetyl-L-glutamate + CoA + H+ | cytosol | 2.3.1.1 | k141_128_4 | -
Acetylglutamate kinase | N-Acetyl-L-glutamate + ATP -> N-Acetyl-L-glutamyl 5-phosphate + ADP | cytosol | 2.7.2.8 | k141_65_39 | -
N-acetyl-g-glutamyl-phosphate reductase | N-Acetyl-L-glutamate 5-semialdehyde + NADP+ + Phosphate <-> N-Acetyl-L-glutamyl 5-phosphate + H+ + NADPH | cytosol | 1.2.1.38 | k141_18_139 | -
Acetylornithine transaminase | N2-Acetyl-L-ornithine + 2-Oxoglutarate <-> N-Acetyl-L-glutamate 5-semialdehyde + L-Glutamate | cytosol | 2.6.1.11 | k141_18_140 | -
N-acetylornithine deacetylase | N-Acetyl-L-glutamate 5-semialdehyde + H2O -> Acetate + L-Glutamate 5-semialdehyde | cytosol | - | k141_32_23 | -
L-glutamate 5-semialdehyde dehydratase (spontaneous) | L-Glutamate 5-semialdehyde -> 1-Pyrroline-5-carboxylate + H2O + H+ | cytosol | - | none (spontaneous) | -
Pyrroline-5-carboxylate reductase | 1-Pyrroline-5-carboxylate + 2 H+ + NADPH -> NADP+ + L-Proline | cytosol | 1.5.1.2 | k141_92_24 | -
Pyrroline-5-carboxylate reductase(nadh) | 1-Pyrroline-5-carboxylate + 2 H+ + NADH -> NAD+ + L-Proline | cytosol | 1.5.1.2, 1.5.99.8 | k141_18_141 or k141_92_24 | -
Ornithine transaminase | 2-Oxoglutarate + Ornithine <-> L-Glutamate 5-semialdehyde + L-Glutamate | cytosol | 2.6.1.13 | k141_18_140 | -
Glutamate 5-kinase | ATP + L-Glutamate -> ADP + L-Glutamate 5-phosphate | cytosol | 2.7.2.11 | k141_18_187 or k141_58_1 | -
Glutamate-5-semialdehyde dehydrogenase | L-Glutamate 5-phosphate + H+ + NADPH -> L-Glutamate 5-semialdehyde + NADP+ + Phosphate | cytosol | 1.2.1.41 | k141_58_1 | -
Glutamate 5 semialdehyde dehydrogenase | L-Glutamate 5-phosphate + H+ + NADH -> L-Glutamate 5-semialdehyde + NAD+ + Phosphate | cytosol | 1.2.1.41 | k141_58_1 | -
Succinate-semialdehyde dehydrogenase (NAD) | H2O + NAD+ + Succinic semialdehyde -> 2 H+ + NADH + Succinate | cytosol | 1.2.1.16, 1.2.1.24 | k141_51_13 | -
Succinate-semialdehyde dehydrogenase (NADP) | H2O + NADP+ + Succinic semialdehyde -> 2 H+ + NADPH + Succinate | cytosol | 1.2.1.16, 1.2.1.79 | k141_51_13 | -
Acetylornithine deacetylase | N2-Acetyl-L-ornithine + H2O -> Acetate + Ornithine | cytosol | 3.5.1.14, 3.5.1.16 | k141_32_23 | -
Ornithine carbamoyltransferase | Carbamoyl phosphate + Ornithine <-> L-Citrulline + H+ + Phosphate | cytosol | 2.1.3.3 | k141_58_2 | -
Argininosuccinate synthase | L-Aspartate + ATP + L-Citrulline -> AMP + N(omega)-(L-Arginino)succinate + H+ + Diphosphate | cytosol | 6.3.4.5 | k141_18_138 or k141_18_173 | -
Argininosuccinate lyase | N(omega)-(L-Arginino)succinate <-> L-Arginine + Fumarate | cytosol | 4.3.2.1 | k141_18_173 | -
Arginine decarboxylase | L-Arginine + H+ -> Agmatine + CO2 | cytosol | 4.1.1.19 | k141_65_40 | -
L Arginine pyruvate transaminase | L-Arginine + Pyruvate <-> 2-Oxoarginine + L-Alanine | cytosol | 2.6.1.84 | k141_117_31 | -
Aminopeptidase (pro-gly) | H2O + L-Prolinylglycine -> Glycine + L-Proline | cytosol | - | k141_119_119 or k141_91_25 | -
Arginine decarboxylase | L-Arginine + H+ -> Agmatine + CO2 | periplasm | 4.1.1.19 | k141_65_40 | -
Carbamoyl-phosphate synthase (glutamine-hydrolysing) | 2 ATP + L-Glutamine + H2O + Bicarbonate -> 2 ADP + Carbamoyl phosphate + L-Glutamate + 2 H+ + Phosphate | cytosol | 6.3.5.5 | k141_140_55 or k141_140_56 or (k141_140_55 and k141_140_56) or (k141_140_56 and k141_93_21) | -
L hydroxyproline reductase  NADP | L 1 Pyrroline 3 hydroxy 5 carboxylate + 2 H+ + NADPH <-> Trans 4 Hydroxy L proline + NADP+ | cytosol | 1.5.1.12, 1.5.1.2 | - | -
5-methylthioribose kinase | 5-Methylthio-D-ribose + ATP -> 5-Methylthio-5-deoxy-D-ribose 1-phosphate + ADP + H+ | cytosol | 2.7.1.100 | - | -
5-methylthioribose-1-phosphate isomerase | 5-Methylthio-5-deoxy-D-ribose 1-phosphate <-> 5-Methylthio-5-deoxy-D-ribulose 1-phosphate | cytosol | 5.3.1.23 | - | -
5-Methylthio-5-deoxy-D-ribulose 1-phosphate dehydratase | 5-Methylthio-5-deoxy-D-ribulose 1-phosphate -> 2,3-diketo-5-methylthio-1-phosphopentane + H2O | cytosol | 4.2.1.109 | - | -
PY5CCR | L 1 Pyrroline 3 hydroxy 5 carboxylate + NADH + 2 H+ -> Trans 4 Hydroxy L proline + NAD+ | cytosol | - | k141_92_24 | -
PY5CCR2 | L 1 Pyrroline 3 hydroxy 5 carboxylate + NADPH + 2 H+ -> Trans 4 Hydroxy L proline + NADP+ | cytosol | - | k141_92_24 | -
PY5CDHE | L 1 Pyrroline 3 hydroxy 5 carboxylate + 2 H2O + NADP+ -> L erythro 4 Hydroxyglutamate + H+ + NADPH | cytosol | - | - | -
L erythro 4 Hydroxyglutamate2 oxoglutarate aminotransferase | 2-Oxoglutarate + L erythro 4 Hydroxyglutamate -> 4 Hydroxy 2 oxoglutarate + L-Glutamate | cytosol | 2.6.1.23 | k141_117_31 or k141_128_7 | -

Subsystem: Arginine and proline metabolism